Reactions with no subsystem in Limosilactobacillus reuteri MM4-1A
Subsystem of iHL622 (Lactobacillus_reuteri_MM41A_GEM), a genome-scale metabolic model of Limosilactobacillus reuteri MM4-1A. It holds 100 reactions and 98 genes.

1. Aryl alcohol dehydrogenase
   H+ + NADH + Phenylacetaldehyde ⇌ NAD+ + Phenylethyl alcohol  (cytosol)
   Genes: MBLCLPDI_01648 or MBLCLPDI_01735

2. Acyl carrier protein synthase
   Apoprotein + CoA → Acyl carrier protein + H+ + Adenosine 3',5'-bisphosphate  (cytosol)
   Genes: ((MBLCLPDI_01086 and MBLCLPDI_00272) or (MBLCLPDI_00272 or MBLCLPDI_01086)) or ((MBLCLPDI_01292 and MBLCLPDI_00272) or (MBLCLPDI_01086 and MBLCLPDI_00272))

3. Acyl-[acyl-carrier-protein] synthetase (n-C18:3)
   Acyl carrier protein + ATP + octadecynoate (n-C18:3) → AMP + ocdctrACP + Diphosphate  (cytosol)

4. 1 Acyl glycerol 3 phosphate acyltransferase lactis specific specific
   0.0211 Cyclopropanoyl octadecanoyl acyl carrier protein + 0.5 Glycerol 3-phosphate + 0.0258 Hexadecanoyl acyl carrier protein + 0.075 Octadecanoyl acyl carrier protein + 0.0418 ocdctrACP + 0.3519 Octadecynoyl-ACP (n-C18:2ACP) + 0.1591 Cis Octadec 2 enoyl acyl carrier protein + 0.2566 Palmitoyl-ACP (n-C16:0ACP) + 0.0687 Tetradecanoyl acyl carrier protein → Acyl carrier protein + 0.5 Phosphatidic acid Lactis specific  (cytosol)
   Genes: MBLCLPDI_00765

5. Lipid reaction (Lb. plantarum specific)
   CTP + Glycerol 3-phosphate + H2O + 0.23 L-Lysine-tRNA (Lys) + Phosphatidic acid Lactis specific → Lipids specific for L.reuteri + CMP + 0.02 Glycerol + Phosphate + Diphosphate + 0.23 TRNA(Lys)  (cytosol)
   Genes: (MBLCLPDI_01949 or MBLCLPDI_00053) and MBLCLPDI_01680 and MBLCLPDI_00188 and MBLCLPDI_00571 and MBLCLPDI_00776

6. Biomass reaction
   0.186 capsular polysaccharide linkage unit, LRE specific + 0.075 DNA composition lactis specific + 0.096 Lipids specific for L.reuteri + 0.018 Lipoteichoic acid specific for L.reuteri + 0.145 peptidoglycan with D-lac as C-terminal residue to form pentadepsipeptide + 3.311 Protein for biomass Lactis specific v1 + 0.34 RNA biosynthesis lactis + 1e-05 Pseudo Coenzyme B12 (Co-alpha-[alpha-(adenin-7-yl)]-Co-beta-adenosylcobamide) + 10.2 ATP + 1e-05 Biotin + 0.0002 CoA + 10.2 H2O + 0.0002 NAD+ + 1e-06 Pyridoxal 5'-phosphate + 1e-05 5,6,7,8-Tetrahydrofolate + 1e-05 Thiamine diphosphate + 0.0002 Undecaprenyl diphosphate → 10.2 ADP + 10.2 H+ + 10.2 Phosphate  (cytosol)

7. Lipteichoic acid reaction (Lb.reuteri specific)
   15.3 D-Alanine + 35.3 ATP + 20 CTP + 20 Glycerol 3-phosphate + 21 H2O + Phosphatidic acid Lactis specific + 3.2 UDPglucose → Lipoteichoic acid specific for L.reuteri + 35.3 ADP + 20 CMP + 23.2 H+ + 36.3 Phosphate + 20 Diphosphate + 3.2 UDP  (cytosol)
   Genes: MBLCLPDI_00825 and MBLCLPDI_01474

8. acylphosphatase
   Acetyl phosphate + H2O → Acetate + H+ + Phosphate  (cytosol)
   Genes: MBLCLPDI_01357

9. Adenosylcobinamide-phosphate synthase
   adenosyl-cobyric acid + D-1-Aminopropan-2-ol O-phosphate + ATP → Adenosyl cobinamide phosphate + ADP + H+ + Phosphate  (cytosol)
   Genes: MBLCLPDI_01877

10. Adenine Adenosylcobalamin 5-phosphate synthase
   Adenosine-GDP-cobinamide + adenine ribotide phosphate (7-(5-phospho-α-D-ribosyl)adenine) → Co-alpha-[alpha-(adenin-9-yl)]-Co-beta-adenosylcobamide 5-phosphate + GMP + H+  (cytosol)
   Genes: MBLCLPDI_01854

11. Adenine Adenosylcobalamide phosphate phosphatase
   Co-alpha-[alpha-(adenin-9-yl)]-Co-beta-adenosylcobamide 5-phosphate + H2O → Pseudo Coenzyme B12 (Co-alpha-[alpha-(adenin-7-yl)]-Co-beta-adenosylcobamide) + Phosphate  (cytosol)
   Genes: MBLCLPDI_01853

12. Acetyl diaminopimelate deacetylase
   H2O + H+ + N6 Acetyl LL 2 6 diaminoheptanedioate → LL-2,6-Diaminoheptanedioate + Acetate  (cytosol)
   Genes: MBLCLPDI_00696

13. D-alanine-D-lactate ligase (reversible)
   D-Alanine + ATP + D-Lactate ⇌ ADP + D-Alanyl-D-lactate + Phosphate  (cytosol)
   Genes: MBLCLPDI_00526

14. alanine transaminase
   L-Alanine + Pyridoxal ⇌ Pyridoxamine + Pyruvate  (cytosol)
   Genes: check_rea_notes_for_genes_missing

15. Arginine deiminase
   L-Arginine + H2O → L-Citrulline + H+ + Ammonia  (cytosol)
   Genes: MBLCLPDI_00494

16. Cyclopropane fatty acid synthase n180
   S-Adenosyl-L-methionine + Cis Octadec 2 enoyl acyl carrier protein → S-Adenosyl-L-homocysteine + Cyclopropanoyl octadecanoyl acyl carrier protein + H+  (cytosol)
   Genes: MBLCLPDI_00135 or MBLCLPDI_00135

17. CPS synthase complex, LRE specific
   4 H2O + 4 UDPglucose ⇌ capsular polysaccharide linkage unit, LRE specific + 5 H+ + 3 UDP + UMP  (cytosol)
   Genes: MBLCLPDI_01915 or MBLCLPDI_01521 or MBLCLPDI_01162 or MBLCLPDI_01523 or MBLCLPDI_01527

18. cystathionine gamma/beta-lyase
   H2O + L-Homocysteine → 2-Oxobutanoate + Hydrogen sulfide + Ammonium  (cytosol)
   Genes: MBLCLPDI_00320

19. D Alanine ribitol teichoic acid ligase
   teichoic acid containing ribitol P + 25 D-Alanine + 25 ATP → ribitol teichoic acid n25 with D Ala substitutions + 25 ADP + 25 Phosphate  (cytosol)
   Genes: (MBLCLPDI_00270 and MBLCLPDI_00269 and MBLCLPDI_00268 and MBLCLPDI_00267) or (MBLCLPDI_00270 and MBLCLPDI_00269 and MBLCLPDI_00268 and MBLCLPDI_00267)

20. DCMP deaminase
   DCMP + H2O → DUMP + Ammonia  (cytosol)
   Genes: MBLCLPDI_00726

21. 1 4 dihydroxy 2 naphthoate octaprenyltransferase
   1,4-Dihydroxy-2-naphthoate + NAD+ + All-trans-Octaprenyl diphosphate → 2-Demethylmenaquinone 8 + CO2 + NADH + Diphosphate  (cytosol)
   Genes: MBLCLPDI_01210

22. DNA synthesis LLA specific
   1.37 ATP + 0.306 DATP + 0.194 DCTP + 0.194 DGTP + 0.306 DTTP + 1.37 H2O → DNA composition lactis specific + 1.37 ADP + 1.37 H+ + 1.37 Phosphate + Diphosphate  (cytosol)

23. dihydrouracil dehydrogenase (NADP)
   5,6-dihydrouracil + NADP+ ⇌ H+ + NADPH + Uracil  (cytosol)
   Genes: MBLCLPDI_01447 or MBLCLPDI_01446

24. Fumarate reductase NADH
   Fumarate + H+ + NADH ⇌ NAD+ + Succinate  (cytosol)
   Genes: MBLCLPDI_01688

25. Aldose 1 epimerase
   D-Galactose ⇌ Alpha D galactose  (cytosol)
   Genes: MBLCLPDI_01697 or MBLCLPDI_01697 or MBLCLPDI_01697

26. Galactokinase
   Alpha D galactose + ATP → ADP + Alpha-D-Galactose 1-phosphate + H+  (cytosol)
   Genes: MBLCLPDI_01933

27. glutamyl-tRNA(Gln):L-glutamine amido-ligase (ADP-forming)
   ATP + L-Glutamine + L-Glutamyl-tRNA(Glu) + H2O ⇌ ADP + L-Glutaminyl-tRNA(Gln) + L-Glutamate + H+ + Phosphate  (cytosol)
   Genes: MBLCLPDI_01592 or MBLCLPDI_01593 or MBLCLPDI_01594

28. Protein synthesis LLA for lactis v1
   0.0068 L-Alanyl-tRNA(Ala) + 0.0409 L-Arginyl-tRNA(Arg) + 0.0768 L-Asparaginyl-tRNA(Asn) + 0.0768 L-Aspartyl-tRNA(Asp) + 0.306 ATP + 0.0095 L-Cysteinyl-tRNA(Cys) + 0.0714 L-Glutaminyl-tRNA(Gln) + 0.0275 L-Glutamyl-tRNA(Glu) + 0.1058 Glycyl-tRNA(Gly) + 2 GTP + 2.306 H2O + 0.0209 L-Histidyl-tRNA(His) + 0.0572 L-Isoleucyl-tRNA(Ile) + 0.0849 L-Leucyl-tRNA(Leu) + 0.0977 L-Lysine-tRNA (Lys) + 0.027 L-Methionyl-tRNA (Met) + 0.0326 L-Phenylalanyl-tRNA(Phe) + 0.0401 L-Prolyl-tRNA(Pro) + 0.0543 L-Seryl-tRNA(Ser) + 0.0644 L-Threonyl-tRNA(Thr) + 0.007 L-Tryptophanyl-tRNA(Trp) + 0.0281 L-Tyrosyl-tRNA(Tyr) + 0.0705 L-Valyl-tRNA(Val) → Protein for biomass Lactis specific v1 + 0.306 ADP + 2 GDP + 2.306 H+ + 2.306 Phosphate + 0.0068 TRNA(Ala) + 0.0409 TRNA(Arg) + 0.0768 TRNA Asn + 0.0768 TRNA(Asp) + 0.0095 TRNA(Cys) + 0.0989 TRNA (Glu) + 0.1058 TRNA(Gly) + 0.0209 TRNA(His) + 0.0572 TRNA(Ile) + 0.0849 TRNA(Leu) + 0.0977 TRNA(Lys) + 0.027 TRNA(Met) + 0.0326 TRNA(Phe) + 0.0401 TRNA(Pro) + 0.0543 TRNA(Ser) + 0.0644 TRNA(Thr) + 0.007 TRNA(Trp) + 0.0281 TRNA(Tyr) + 0.0705 TRNA(Val)  (cytosol)

29. Glutaminyl tRNA synthetase
   ATP + Glutamine tRNA charged with glutamate + Ammonium → AMP + L-Glutaminyl-tRNA(Gln) + H+ + Diphosphate  (cytosol)
   Genes: MBLCLPDI_01592 and MBLCLPDI_01593 and MBLCLPDI_01594

30. Glucose ribitol teichoic acid ligase
   teichoic acid containing ribitol P + 25 UDPglucose → ribitol teichoic acid n25 with glucose substitutions + 25 H+ + 25 UDP  (cytosol)
   Genes: MBLCLPDI_01537 or MBLCLPDI_01537 or MBLCLPDI_01537

31. 3R 3 Hydroxybutanoyl acyl carrier proteinNADP oxidoreductase
   Acetoacetyl acyl carrier protein + H+ + NADPH → 3R 3 Hydroxybutanoyl acyl carrier protein + NADP+  (cytosol)
   Genes: MBLCLPDI_00175 or MBLCLPDI_01084

32. 3R 3 Hydroxybutanoyl acyl carrier protein hydro lyase
   3R 3 Hydroxybutanoyl acyl carrier protein → But 2 enoyl acyl carrier protein + H2O  (cytosol)
   Genes: ((MBLCLPDI_01089 or MBLCLPDI_01089) or (MBLCLPDI_01450 or MBLCLPDI_01089 or MBLCLPDI_01081)) or (MBLCLPDI_01081 or MBLCLPDI_01089)

33. Malolactic enzyme
   H+ + L-Malate → CO2 + L-Lactate  (cytosol)
   Genes: MBLCLPDI_01690

34. Butyryl acyl carrier proteinmalonyl acyl carrier proteinC acyltransferase decarboxylating
   Butyryl acyl carrier protein + H+ + Malonyl acyl carrier protein → 3 Oxohexanoyl acyl carrier protein + Acyl carrier protein + CO2  (cytosol)
   Genes: MBLCLPDI_01083

35. 3R 3 Hydroxyhexanoyl acyl carrier proteinNADP oxidoreductase
   3 Oxohexanoyl acyl carrier protein + H+ + NADPH → 3 Hydroxyhexanoyl acp + NADP+  (cytosol)
   Genes: MBLCLPDI_00175 or MBLCLPDI_01084

36. 3R 3 Hydroxybutanoyl acyl carrier protein hydro lyase
   3 Hydroxyhexanoyl acp → Trans Hex 2 enoyl acp + H2O  (cytosol)
   Genes: ((MBLCLPDI_01089 or MBLCLPDI_01089) or (MBLCLPDI_01450 or MBLCLPDI_01089 or MBLCLPDI_01081)) or (MBLCLPDI_01081 or MBLCLPDI_01089)

37. Hexanoyl acyl carrier proteinmalonyl CoA C acyltransferase
   Trans Hex 2 enoyl acp + H+ + NADH → Hexanoyl acyl carrier protein + NAD+  (cytosol)
   Genes: MBLCLPDI_01077

38. Hexanoyl acyl carrier proteinmalonyl acyl carrier protein C acyltransferase
   H+ + Hexanoyl acyl carrier protein + Malonyl acyl carrier protein → 3 Oxooctanoyl acyl carrier protein + Acyl carrier protein + CO2  (cytosol)
   Genes: MBLCLPDI_01083

39. 3R 3 Hydroxyoctanoyl acyl carrier proteinNADP oxidoreductase
   3 Oxooctanoyl acyl carrier protein + H+ + NADPH → 3 Hydroxyoctanoyl acyl carrier protein + NADP+  (cytosol)
   Genes: MBLCLPDI_00175 or MBLCLPDI_01084

40. 3R 3 Hydroxybutanoyl acyl carrier protein hydro lyase
   3 Hydroxyoctanoyl acyl carrier protein → Trans Oct 2 enoyl acp + H2O  (cytosol)
   Genes: ((MBLCLPDI_01089 or MBLCLPDI_01089) or (MBLCLPDI_01450 or MBLCLPDI_01089 or MBLCLPDI_01081)) or (MBLCLPDI_01081 or MBLCLPDI_01089)

41. Octanoyl acyl carrier proteinmalonyl CoA C acyltransferase
   Trans Oct 2 enoyl acp + H+ + NADH → NAD+ + Octanoyl acyl carrier protein  (cytosol)
   Genes: MBLCLPDI_01077

42. Octanoyl acyl carrier proteinmalonyl acyl carrier protein C acyltransferase decarboxylating
   H+ + Malonyl acyl carrier protein + Octanoyl acyl carrier protein → 3 Oxodecanoyl acyl carrier protein + Acyl carrier protein + CO2  (cytosol)
   Genes: MBLCLPDI_01083

43. 3R 3 Hydroxydecanoyl acyl carrier proteinNADP oxidoreductase
   3 Oxodecanoyl acyl carrier protein + H+ + NADPH → 3R 3 Hydroxydecanoyl acyl carrier protein + NADP+  (cytosol)
   Genes: MBLCLPDI_00175 or MBLCLPDI_01084

44. 3R 3 Hydroxybutanoyl acyl carrier protein hydro lyase
   3R 3 Hydroxydecanoyl acyl carrier protein → Trans Dec 2 enoyl acyl carrier protein + H2O  (cytosol)
   Genes: ((MBLCLPDI_01089 or MBLCLPDI_01089) or (MBLCLPDI_01450 or MBLCLPDI_01089 or MBLCLPDI_01081)) or (MBLCLPDI_01081 or MBLCLPDI_01089)

45. Decanoyl acyl carrier proteinmalonyl CoA C acyltransferase
   Trans Dec 2 enoyl acyl carrier protein + H+ + NADH → Decanoyl acyl carrier protein + NAD+  (cytosol)
   Genes: MBLCLPDI_01077

46. Decanoyl acyl carrier proteinmalonyl acyl carrier protein C acyltransferase
   Decanoyl acyl carrier protein + H+ + Malonyl acyl carrier protein → 3 Oxododecanoyl acyl carrier protein + Acyl carrier protein + CO2  (cytosol)
   Genes: MBLCLPDI_01083

47. 3R 3 Hydroxydodecanoyl acyl carrier proteinNADP oxidoreductase
   3 Oxododecanoyl acyl carrier protein + H+ + NADPH → 3 Hydroxydodecanoyl acyl carrier protein + NADP+  (cytosol)
   Genes: MBLCLPDI_00175 or MBLCLPDI_01084

48. 3R 3 Hydroxybutanoyl acyl carrier protein hydro lyase
   3 Hydroxydodecanoyl acyl carrier protein → Trans Dodec 2 enoyl acyl carrier protein + H2O  (cytosol)
   Genes: ((MBLCLPDI_01089 or MBLCLPDI_01089) or (MBLCLPDI_01450 or MBLCLPDI_01089 or MBLCLPDI_01081)) or (MBLCLPDI_01081 or MBLCLPDI_01089)

49. Dodecanoyl acyl carrier protein malonyl CoA C acyltransferase
   Trans Dodec 2 enoyl acyl carrier protein + H+ + NADH → Dodecanoyl acyl carrier protein + NAD+  (cytosol)
   Genes: MBLCLPDI_01077

50. Dodecanoyl acyl carrier proteinmalonyl acyl carrier protein C acyltransferase
   Dodecanoyl acyl carrier protein + H+ + Malonyl acyl carrier protein → 3 Oxotetradecanoyl acyl carrier protein + Acyl carrier protein + CO2  (cytosol)
   Genes: MBLCLPDI_01083

51. 3R 3 Hydroxytetradecanoyl acyl carrier proteinNADP oxidoreductase
   3 Oxotetradecanoyl acyl carrier protein + H+ + NADPH → 3R 3 Hydroxytetradecanoyl acyl carrier protein + NADP+  (cytosol)
   Genes: MBLCLPDI_00175 or MBLCLPDI_01084

52. 3R 3 Hydroxypalmitoyl acyl carrier protein hydro lyase
   3R 3 Hydroxytetradecanoyl acyl carrier protein → Trans Tetradec 2 enoyl acyl carrier protein + H2O  (cytosol)
   Genes: ((MBLCLPDI_01089 or MBLCLPDI_01089) or (MBLCLPDI_01450 or MBLCLPDI_01089 or MBLCLPDI_01081)) or (MBLCLPDI_01081 or MBLCLPDI_01089)

53. Tetradecanoyl acyl carrier proteinmalonyl CoA C acyltransferase
   Trans Tetradec 2 enoyl acyl carrier protein + H+ + NADH → NAD+ + Tetradecanoyl acyl carrier protein  (cytosol)
   Genes: MBLCLPDI_01077

54. Tetradecanoyl acyl carrier proteinmalonyl acyl carrier protein C acyltransferase
   H+ + Malonyl acyl carrier protein + Tetradecanoyl acyl carrier protein → 3 Oxohexadecanoyl acp + Acyl carrier protein + CO2  (cytosol)
   Genes: MBLCLPDI_01083

55. 3R 3 Hydroxypalmitoyl acyl carrier proteinNADP oxidoreductase
   3 Oxohexadecanoyl acp + H+ + NADPH → 3R 3 Hydroxypalmitoyl acyl carrier protein + NADP+  (cytosol)
   Genes: MBLCLPDI_00175 or MBLCLPDI_01084

56. 3R 3 Hydroxypalmitoyl acyl carrier protein hydro lyase
   3R 3 Hydroxypalmitoyl acyl carrier protein → Trans Hexadec 2 enoyl acyl carrier protein + H2O  (cytosol)
   Genes: ((MBLCLPDI_01089 or MBLCLPDI_01089) or (MBLCLPDI_01450 or MBLCLPDI_01089 or MBLCLPDI_01081)) or (MBLCLPDI_01081 or MBLCLPDI_01089)

57. Hexadecanoyl acyl carrier proteinmalonyl CoA C acyltransferase
   Trans Hexadec 2 enoyl acyl carrier protein + H+ + NADH → Hexadecanoyl acyl carrier protein + NAD+  (cytosol)
   Genes: MBLCLPDI_01077

58. Hexadecanoyl acyl carrier proteinmalonyl acyl carrier protein C acyltransferase
   H+ + Hexadecanoyl acyl carrier protein + Malonyl acyl carrier protein → 3 Oxooctadecanoyl acp + Acyl carrier protein + CO2  (cytosol)
   Genes: MBLCLPDI_01083

59. 3R 3 Hydroxyoctadecanoyl acyl carrier proteinNADP oxidoreductase
   3 Oxooctadecanoyl acp + H+ + NADPH → 3R 3 Hydroxyoctadecanoyl acyl carrier protein + NADP+  (cytosol)
   Genes: MBLCLPDI_00175 or MBLCLPDI_01084

60. 3R 3 Hydroxyoctadecanoyl acyl carrier protein hydro lyase
   3R 3 Hydroxyoctadecanoyl acyl carrier protein → Trans Octadec 2 enoyl acyl carrier protein + H2O  (cytosol)
   Genes: ((MBLCLPDI_01089 or MBLCLPDI_01089) or (MBLCLPDI_01450 or MBLCLPDI_01089 or MBLCLPDI_01081)) or (MBLCLPDI_01081 or MBLCLPDI_01089)

61. Octadecanoyl acyl carrier proteinmalonyl CoA C acyltransferase
   Trans Octadec 2 enoyl acyl carrier protein + H+ + NADH → NAD+ + Octadecanoyl acyl carrier protein  (cytosol)
   Genes: MBLCLPDI_01077

62. Molybdopterin guanine dinucleotide synthase
   GTP + H+ + Molybdenum cofactor → moldybdopterin guanine dinucleotide + H2O + Diphosphate  (cytosol)
   Genes: MBLCLPDI_01108 and MBLCLPDI_01107

63. D-mannitol dehydrogenase
   D-Mannitol + NAD+ ⇌ D-Fructose + H+ + NADH  (cytosol)
   Genes: MBLCLPDI_02022

64. Quinone oxidoreductase
   H+ + NADPH + Ubiquinone-8 → NADP+ + Ubiquinol-8  (cytosol)
   Genes: MBLCLPDI_01826

65. NADH oxidase, EC 1.6.3.3, 1.6.3.1
   H+ + NADH + O2 → Hydrogen peroxide + NAD+  (cytosol)
   Genes: ((MBLCLPDI_00072 or MBLCLPDI_00072) or MBLCLPDI_01778) or (MBLCLPDI_00072 or MBLCLPDI_00072 or MBLCLPDI_00072 or MBLCLPDI_00072 or MBLCLPDI_00072 or check_rea_notes_for_genes_missing)

66. NADH oxidase H2O forming
   2 H+ + 2 NADH + O2 → 2 H2O + 2 NAD+  (cytosol)
   Genes: ((MBLCLPDI_00072 or MBLCLPDI_00072) or MBLCLPDI_01778) or (MBLCLPDI_00072 or MBLCLPDI_00072 or MBLCLPDI_00072 or MBLCLPDI_00072 or MBLCLPDI_00072 or check_rea_notes_for_genes_missing)

67. phospho-N-acetylmuramoyl-pentapeptide-transferase (meso-2,6-diaminopimelate)
   Undecaprenyl phosphate + UDP-N-acetylmuramoyl-L-alanyl-D-glutamyl-meso-2,6-diaminopimeloyl-D-alanyl-D-lactate → Undecaprenyl-diphospho-N-acetylmuramoyl-L-alanyl-D-glutamyl-meso-2,6-diaminopimeloyl-D-alanyl-D-lactate + UMP  (cytosol)
   Genes: MBLCLPDI_00670

68. UDP-N-acetylglucosamine-N-acetylmuramyl-(pentapeptide)pyrophosphoryl-undecaprenol N-acetylglucosamine transferase
   UDP-N-acetyl-D-glucosamine + Undecaprenyl-diphospho-N-acetylmuramoyl-L-alanyl-D-glutamyl-meso-2,6-diaminopimeloyl-D-alanyl-D-lactate → H+ + Undecaprenyl-diphospho-N-acetylmuramoyl-(N-acetylglucosamine)-L-alanyl-D-glutamyl-meso-2,6-diaminopimeloyl-D-alanyl-D-lactate + UDP  (cytosol)
   Genes: MBLCLPDI_00672

69. peptidoglycan glycosyltransferase
   Undecaprenyl-diphospho-N-acetylmuramoyl-(N-acetylglucosamine)-L-alanyl-D-glutamyl-meso-2,6-diaminopimeloyl-D-alanyl-D-lactate → peptidoglycan with D-lac as C-terminal residue to form pentadepsipeptide + Undecaprenyl diphosphate  (cytosol)
   Genes: (MBLCLPDI_01007 and MBLCLPDI_01404 and MBLCLPDI_00669) or (MBLCLPDI_01007 and MBLCLPDI_01404 and MBLCLPDI_01346)

70. propanal dehydrogenase (CoA-propanoylating)
   CoA + NAD+ + Propanal ⇌ H+ + NADH + Propanoyl-CoA  (cytosol)
   Genes: MBLCLPDI_01891

71. 1,3-propanediol dehydrogenase
   Propane-1,3-diol + NAD+ ⇌ 3-Hydroxypropanal + H+ + NADH  (cytosol)
   Genes: MBLCLPDI_00032

72. aldehyde dehydrogenase
   3-Hydroxypropanal + CoA + NAD+ → 3-Hydroxypropionyl-CoA + H+ + NADH  (cytosol)
   Genes: MBLCLPDI_00350 or MBLCLPDI_01891

73. Phosphate propanoyltransferase
   3-Hydroxypropionyl-CoA + Phosphate → 3-Hydroxypropionyl phosphate + CoA  (cytosol)
   Genes: MBLCLPDI_01896

74. Propionate kinase
   3-Hydroxypropionyl phosphate + ADP → 3-Hydroxypropanoate + ATP  (cytosol)
   Genes: MBLCLPDI_01889

75. Prenyl transferase
   Farnesyl diphosphate + 4 Isopentenyl diphosphate → All-trans-Heptaprenyl diphosphate + 4 Diphosphate  (cytosol)
   Genes: MBLCLPDI_01211

76. precursor Z synthase
   GTP → Precursor Z in molybdenum cofactor biosynthesis + Diphosphate  (cytosol)
   Genes: MBLCLPDI_00076 and check_rea_notes_for_genes_missing and MBLCLPDI_01105

77. quinate dehydrogenase (pyrroloquinoline-quinone)
   PQQ (Pyrroloquinoline-quinone) oxidized form + Quinate → 3-Dehydroquinate + H+ + PQQ (pyrroloquinoline-quinone) reduced form  (cytosol)
   Genes: MBLCLPDI_00177

78. RNA synthesis lactis specific
   0.710811 ATP + 0.187747 CTP + 0.212452 GTP + 0.28899 UTP → RNA biosynthesis lactis + 0.4 ADP + 0.4 H+ + 0.4 Phosphate + Diphosphate  (cytosol)

79. Sucrose phosphorylase
   Phosphate + Sucrose → D-Fructose + D-Glucose 1-phosphate  (cytosol)
   Genes: MBLCLPDI_01701

80. sirohydrochlorin cobaltochelatase
   Co2+ + Dihydrosirohydrochlorin → cobalt-precorrin2 + 3 H+  (cytosol)
   Genes: MBLCLPDI_01867

81. Precorrin-2 C20-methyltransferase
   S-Adenosyl-L-methionine + cobalt-precorrin2 → S-Adenosyl-L-homocysteine + Cobalt-precorrin 3 + H+  (cytosol)
   Genes: MBLCLPDI_01866

82. Precorrin-3B C17-methyltransferase (EC 2.1.1.131)
   S-Adenosyl-L-methionine + Cobalt-precorrin 3 → S-Adenosyl-L-homocysteine + Cobalt-precorrin 4  (cytosol)
   Genes: MBLCLPDI_01870

83. Precorrin-4 C11-methyltransferase (EC 2.1.1.133)
   S-Adenosyl-L-methionine + Cobalt-precorrin 4 → S-Adenosyl-L-homocysteine + Cobalt-precorrin 5 + H+  (cytosol)
   Genes: MBLCLPDI_01872

84. Precorrin-6A synthase (deacetylating)
   S-Adenosyl-L-methionine + Cobalt-precorrin 5 + H2O → Acetaldehyde + S-Adenosyl-L-homocysteine + Cobalt-precorrin 6 + H+  (cytosol)
   Genes: MBLCLPDI_01871 or MBLCLPDI_01875

85. Precorrin-6X reductase (EC 1.3.1.54)
   Cobalt-precorrin 6 + H+ + NADPH → Cobalt-dihydro-precorrin 6 + NADP+  (cytosol)
   Genes: MBLCLPDI_01869

86. Precorrin-6Y C5,15-methyltransferase [decarboxylating] E.C. 2.1.1.132
   2 S-Adenosyl-L-methionine + Cobalt-dihydro-precorrin 6 → 2 S-Adenosyl-L-homocysteine + CO2 + Cobalt-precorrin 8 + H+  (cytosol)
   Genes: MBLCLPDI_01874 or MBLCLPDI_01873

87. Precorrin-8X methylmutase (EC 5.4.1.2)
   Cobalt-precorrin 8 → Cobyrinate  (cytosol)
   Genes: MBLCLPDI_01876

88. Cobyrinic acid a,c-diamide synthase (EC 6.3.1.-)
   2 ATP + Cobyrinate + 2 L-Glutamine + 2 H2O → 2 ADP + Cob(II)yrinate a,c diamide + 2 L-Glutamate + 2 H+ + 2 Phosphate  (cytosol)
   Genes: MBLCLPDI_01878

89. Thymidine kinase GTPThymidine
   GTP + Thymidine → DTMP + GDP + H+  (cytosol)
   Genes: MBLCLPDI_00500

90. Aromatic amino acid aminotransferase tyrosine
   4-Methyl-2-oxopentanoate + L-Tyrosine → 3-(4-Hydroxyphenyl)pyruvate + L-Leucine  (cytosol)
   Genes: MBLCLPDI_00832 Closed in the default model.

91. Aromatic amino acid aminotransferase tyrosine
   (S)-3-Methyl-2-oxopentanoate + L-Tyrosine ⇌ 3-(4-Hydroxyphenyl)pyruvate + L-Isoleucine  (cytosol)
   Genes: MBLCLPDI_00832 or MBLCLPDI_00048

92. Aromatic amino acid aminotransferase tyrosine
   Phenylpyruvate + L-Tyrosine ⇌ 3-(4-Hydroxyphenyl)pyruvate + L-Phenylalanine  (cytosol)
   Genes: MBLCLPDI_00832

93. Aromatic amino acid aminotransferase tyrosine
   Indolepyruvate + L-Tyrosine ⇌ 3-(4-Hydroxyphenyl)pyruvate + L-Tryptophan  (cytosol)
   Genes: MBLCLPDI_00832 or MBLCLPDI_00048

94. Aromatic amino acid aminotransferase tryptophan
   4-Methyl-2-oxopentanoate + L-Tryptophan → Indolepyruvate + L-Leucine  (cytosol)
   Genes: MBLCLPDI_00832 Closed in the default model.

95. Aromatic amino acid aminotransferase phenylalanine
   Indolepyruvate + L-Phenylalanine → Phenylpyruvate + L-Tryptophan  (cytosol)
   Genes: MBLCLPDI_00832 Closed in the default model.

96. Aromatic amino acid aminotransferase phenylalanine
   (S)-3-Methyl-2-oxopentanoate + L-Phenylalanine ⇌ L-Isoleucine + Phenylpyruvate  (cytosol)
   Genes: MBLCLPDI_00832 or MBLCLPDI_00699

97. Aromatic amino acid aminotransferase tryptophan
   (S)-3-Methyl-2-oxopentanoate + L-Tryptophan ⇌ L-Isoleucine + Indolepyruvate  (cytosol)
   Genes: MBLCLPDI_00832 or MBLCLPDI_01335

98. Aromatic amino acid aminotransferase phenylalanine
   4-Methyl-2-oxopentanoate + L-Phenylalanine → L-Leucine + Phenylpyruvate  (cytosol)
   Genes: MBLCLPDI_00832 Closed in the default model.

99. MoaD:cysteine sulfur transferase
   MPT synthase small subunit MoaD + ATP + L-Cysteine + H2O → MPT synthase sulfurylated small subunit (MoaD-SH) + AMP + Diphosphate + L-Serine  (cytosol)
   Genes: (MBLCLPDI_00552 or MBLCLPDI_00685 or MBLCLPDI_00979 or MBLCLPDI_00553) or ((MBLCLPDI_01116 and MBLCLPDI_01104 and (MBLCLPDI_00553 and MBLCLPDI_00552)) or ((MBLCLPDI_00686 and MBLCLPDI_00685) and MBLCLPDI_01116 and MBLCLPDI_01104))

100. thiazole phosphate synthesis
   MPT synthase sulfurylated small subunit (MoaD-SH) + 1-deoxy-D-xylulose 5-phosphate + Glycine + NADP+ → 4-Methyl-5-(2-phosphoethyl)-thiazole + MPT synthase small subunit MoaD + CO2 + 2 H2O + 2 H+ + NADPH  (cytosol)
   Genes: MBLCLPDI_01681